One subsystem of Path2Models BMID000000141371, a genome-scale metabolic model of Nitrosococcus watsoni (strain C-113): 18 reactions and 18 genes.
The model assigns no subsystems; reactions are grouped by the KEGG pathway of their KEGG reaction, so a group may be only a fragment of its pathway. Arrows are two-way because the pipeline did not curate directions.

1. Acetyl-CoA:acetyl-CoA C-acetyltransferase, EC 2.3.1.16, 2.3.1.9
   CoA + acetoacetyl-CoA(4-) <-> 2 acetyl-CoA(4-)  (intracellular)
   Genes: Nwat_2283

2. acetyl-CoA:propanoyl-CoA 2-C-acetyltransferase, EC 2.3.1.16, 2.3.1.9
   CoA + 2-methylacetoacetyl-CoA(4-) <-> acetyl-CoA(4-) + propionyl-CoA(4-)  (intracellular)
   Genes: Nwat_1382

3. 3-Hydroxyisopentyl-CoA hydro-lyase, EC 4.2.1.17
   H2O + 3-methylbut-2-enoyl-CoA <-> 3-hydroxyisovaleryl-CoA  (intracellular)
   Genes: Nwat_1383 or Nwat_2284

4. (2S,3S)-3-Hydroxy-2-methylbutanoyl-CoA hydro-liase, EC 4.2.1.17
   H2O + 2-methylbut-2-enoyl-CoA <-> (2S,3S)-3-hydroxy-2-methylbutanoyl-CoA(4-)  (intracellular)
   Genes: Nwat_1383 or Nwat_2284

5. (2S,3S)-3-hydroxy-2-methylbutanoyl-CoA:NAD+ oxidoreductase, EC 1.1.1.178, 1.1.1.35
   H(+) + NADH(2-) + 2-methylacetoacetyl-CoA(4-) <-> (2S,3S)-3-hydroxy-2-methylbutanoyl-CoA(4-) + NAD(+)  (intracellular)
   Genes: Nwat_1383 or Nwat_2284

6. enzyme N6-(dihydrolipoyl)lysine:NAD+ oxidoreductase, EC 1.8.1.4
   H(+) + NADH(2-) + Enzyme N6-(lipoyl)lysine <-> dihydrolipoylprotein + NAD(+)  (intracellular)
   Genes: Nwat_0097 or Nwat_0980 or Nwat_1144 or Nwat_2071 or Nwat_0095 or Nwat_0096 or Nwat_0978 or Nwat_0979 or Nwat_1142 or Nwat_1143

7. (S)-2-methylbutanoyl-CoA:enzyme N6-(dihydrolipoyl)lysine S-(2-methylbutanoyl)transferase, EC 2.3.1.168
   dihydrolipoylprotein + 2-methylbutanoyl-CoA <-> CoA + [Dihydrolipoyllysine-residue (2-methylpropanoyl)transferase] S-(2-methylbutanoyl)dihydrolipoyllysine  (intracellular)
   Genes: Nwat_0097 or Nwat_0980 or Nwat_1144 or Nwat_2071

8. R07604, EC 1.2.4.4
   H(+) + [Dihydrolipoyllysine-residue (2-methylpropanoyl)transferase] S-(2-methylbutanoyl)dihydrolipoyllysine + Thiamine diphosphate <-> 2-Methyl-1-hydroxybutyl-TPP + Enzyme N6-(lipoyl)lysine  (intracellular)
   Genes: Nwat_0097 or Nwat_0980 or Nwat_1144 or Nwat_2071

9. R07603, EC 1.2.4.4
   2 H(+) + (S)-3-methyl-2-oxovalerate + Thiamine diphosphate <-> CO(2) + 2-Methyl-1-hydroxybutyl-TPP  (intracellular)
   Genes: Nwat_0097 or Nwat_0980 or Nwat_1144 or Nwat_2071

10. 3-Hydroxy-2-methylpropanoate:NAD+ oxidoreductase, EC 1.1.1.31, 1.1.1.35
   3-hydroxy-2-isobutyrate + NAD(+) <-> H(+) + NADH(2-) + (S)-methylmalonate semialdehyde  (intracellular)
   Genes: Nwat_1383 or Nwat_2284

11. (S)-Methylmalonate semialdehyde:NAD+ oxidoreductase, EC 1.2.1.3
   H2O + NAD(+) + (S)-methylmalonate semialdehyde <-> 2 H(+) + NADH(2-) + methylmalonate(2-)  (intracellular)
   Genes: Nwat_1444 or Nwat_3005

12. L-leucine:NAD+ oxidoreductase (deaminating), EC 1.4.1.9
   H(+) + NADH(2-) + NH4(+) + 4-methyl-2-oxopentanoate <-> L-leucine zwitterion + H2O + NAD(+)  (intracellular)
   Genes: Nwat_0125

13. L-Leucine:2-oxoglutarate aminotransferase, EC 2.6.1.42, 2.6.1.6, 2.6.1.67
   4-methyl-2-oxopentanoate + L-glutamate <-> L-leucine zwitterion + 2-oxoglutarate  (intracellular)
   Genes: Nwat_0125 or MetaCyc_GHXU_126_MONOMER

14. L-Valine:2-oxoglutarate aminotransferase, EC 2.6.1.42, 2.6.1.6
   3-methyl-2-oxobutanoate + L-glutamate <-> L-valine zwitterion + 2-oxoglutarate  (intracellular)
   Genes: Nwat_0125 or MetaCyc_GHXU_126_MONOMER

15. L-Isoleucine:2-oxoglutarate aminotransferase, EC 2.6.1.42, 2.6.1.67
   2-oxoglutarate + L-isoleucine zwitterion <-> (S)-3-methyl-2-oxovalerate + L-glutamate  (intracellular)
   Genes: Nwat_0125 or MetaCyc_GHXU_126_MONOMER

16. L-Isoleucine:oxygen oxidoreductase (deaminating), EC 1.4.3.2
   H2O + L-isoleucine zwitterion + dioxygen <-> NH4(+) + hydrogen peroxide + (S)-3-methyl-2-oxovalerate  (intracellular)
   Genes: Nwat_0125

17. L-Valine:NAD+ oxidoreductase(deaminating), EC 1.4.1.23, 1.4.1.9
   H(+) + NADH(2-) + NH4(+) + 3-methyl-2-oxobutanoate <-> L-valine zwitterion + H2O + NAD(+)  (intracellular)
   Genes: Nwat_0125

18. (S)-3-Hydroxyisobutyryl-CoA hydro-lyase, EC 4.2.1.17
   H2O + methacrylyl-CoA <-> (S)-3-hydroxyisobutyryl-CoA  (intracellular)
   Genes: Nwat_1383 or Nwat_2284

Subsystem: Valine, leucine and isoleucine degradation